Allantoin Degradation (Anaerobic) (SMP0499766)

Organism: Bacteroides plebeius
Category: Metabolite Pathway / Metabolic
Propagated by homology from SMP0002064

Description:
Allantoin can be degraded in anaerobic conditions. The first step involves allantoin being degraded by an allantoinase resulting in an allantoate. This compound in turn is metabolized by reacting with water and 2 hydrogen ions through an allantoate amidohydrolase resulting in the release of a carbon dioxide, ammonium and an S-ureidoglycine. The latter compund is further degrades through a S-ureidoglycine aminohydrolase resulting in the release of an ammonium and an S-ureidoglycolate. S-ureidoglycolate can be metabolized into oxalurate by two different reactions. The first reactions involves a NAD driven ureidoglycolate dehydrogenase resulting in the release of a hydrogen ion , an NADH and a oxalurate. On the other hand S-ureidoglycolate can react with NADP resulting in the release of an NADPH, a hydroge ion and an oxalurate. It is hypothesized that oxalurate can interact with a phosphate and release a a carbamoyl phosphate and an oxamate. The carbamoyl phosphate can be further degraded by reacting with an ADP, and a hydrogen ion through a carbamate kinase resulting in the release of an ammonium , ATP and carbon dioxide